A KEGG organism pathway
Organism: Azotobacter vinelandii CA (Prokaryotes > Bacteria > other Gammaproteobacteria > Azotobacter)
Derived from the reference map by orthology, which does not show that the pathway is active here.

[Reaction sequence 1]
Step 1: 5-Phospho-alpha-D-ribose 1-diphosphate + L-Glutamine => 5-Phosphoribosylamine. 5-Phosphoribosylamine + Diphosphate + L-Glutamate <=> L-Glutamine + 5-Phospho-alpha-D-ribose 1-diphosphate + H2O (R01072, EC 2.4.2.14). Catalysed by amidophosphoribosyltransferase: purF (AvCA_34150).
Step 2: 5-Phosphoribosylamine => 5'-Phosphoribosylglycinamide. ATP + 5-Phosphoribosylamine + Glycine <=> ADP + Orthophosphate + 5'-Phosphoribosylglycinamide (R04144, EC 6.3.4.13). Catalysed by phosphoribosylamine---glycine ligase: purD (AvCA_06880).
Step 3: 5'-Phosphoribosylglycinamide => 5'-Phosphoribosyl-N-formylglycinamide. 10-Formyltetrahydrofolate + 5'-Phosphoribosylglycinamide <=> Tetrahydrofolate + 5'-Phosphoribosyl-N-formylglycinamide (R04325, EC 2.1.2.2). Catalysed by phosphoribosylglycinamide formyltransferase 1: purN (AvCA_36900). Alternatively: Formate + ATP + 5'-Phosphoribosylglycinamide <=> ADP + Orthophosphate + 5'-Phosphoribosyl-N-formylglycinamide (R06974, EC 6.3.1.21). Catalysed by phosphoribosylglycinamide formyltransferase 2: purT (AvCA_39610).
Step 4: 5'-Phosphoribosyl-N-formylglycinamide => 2-(Formamido)-N1-(5'-phosphoribosyl)acetamidine. ATP + 5'-Phosphoribosyl-N-formylglycinamide + L-Glutamine + H2O <=> ADP + Orthophosphate + 2-(Formamido)-N1-(5'-phosphoribosyl)acetamidine + L-Glutamate (R04463, EC 6.3.5.3). Catalysed by phosphoribosylformylglycinamidine synthase: purL (AvCA_39660).
Step 5: 2-(Formamido)-N1-(5'-phosphoribosyl)acetamidine => Aminoimidazole ribotide. ATP + 2-(Formamido)-N1-(5'-phosphoribosyl)acetamidine <=> ADP + Orthophosphate + Aminoimidazole ribotide (R04208, EC 6.3.3.1). Catalysed by phosphoribosylformylglycinamidine cyclo-ligase: purM (AvCA_36890).
Step 6: Aminoimidazole ribotide => 5-Carboxyamino-1-(5-phospho-D-ribosyl)imidazole. ATP + Aminoimidazole ribotide + HCO3- <=> ADP + Orthophosphate + 5-Carboxyamino-1-(5-phospho-D-ribosyl)imidazole (R07404, EC 6.3.4.18). Catalysed by 5-(carboxyamino)imidazole ribonucleotide synthase: purK (AvCA_01200).
Step 7: 5-Carboxyamino-1-(5-phospho-D-ribosyl)imidazole <=> 1-(5-Phospho-D-ribosyl)-5-amino-4-imidazolecarboxylate (R07405, EC 5.4.99.18). Catalysed by 5-(carboxyamino)imidazole ribonucleotide mutase: purE (AvCA_01190).
Step 8: 1-(5-Phospho-D-ribosyl)-5-amino-4-imidazolecarboxylate <=> 1-(5'-Phosphoribosyl)-5-amino-4-(N-succinocarboxamide)-imidazole. ATP + 1-(5-Phospho-D-ribosyl)-5-amino-4-imidazolecarboxylate + L-Aspartate <=> ADP + Orthophosphate + 1-(5'-Phosphoribosyl)-5-amino-4-(N-succinocarboxamide)-imidazole (R04591, EC 6.3.2.6). Catalysed by phosphoribosylaminoimidazole-succinocarboxamide synthase: purC (AvCA_35320).
Step 9: 1-(5'-Phosphoribosyl)-5-amino-4-(N-succinocarboxamide)-imidazole <=> 1-(5'-Phosphoribosyl)-5-amino-4-imidazolecarboxamide. 1-(5'-Phosphoribosyl)-5-amino-4-(N-succinocarboxamide)-imidazole <=> Fumarate + 1-(5'-Phosphoribosyl)-5-amino-4-imidazolecarboxamide (R04559, EC 4.3.2.2). Catalysed by adenylosuccinate lyase: purB (AvCA_28380).
Step 10: 1-(5'-Phosphoribosyl)-5-amino-4-imidazolecarboxamide => 1-(5'-Phosphoribosyl)-5-formamido-4-imidazolecarboxamide. 10-Formyltetrahydrofolate + 1-(5'-Phosphoribosyl)-5-amino-4-imidazolecarboxamide <=> Tetrahydrofolate + 1-(5'-Phosphoribosyl)-5-formamido-4-imidazolecarboxamide (R04560, EC 2.1.2.3). Catalysed by phosphoribosylaminoimidazolecarboxamide formyltransferase / IMP cyclohydrolase: purH (AvCA_06890).
Step 11: 1-(5'-Phosphoribosyl)-5-formamido-4-imidazolecarboxamide <=> IMP. IMP + H2O <=> 1-(5'-Phosphoribosyl)-5-formamido-4-imidazolecarboxamide (R01127, EC 3.5.4.10). Catalysed by phosphoribosylaminoimidazolecarboxamide formyltransferase / IMP cyclohydrolase: purH.

[Reaction sequence 2 (genes listed for only part of it)]
Step 1: AMP => IMP. Reaction R00181. No gene is listed for this step.
Step 2: IMP => Inosine. IMP + H2O <=> Inosine + Orthophosphate (R01126, EC 3.1.3.5, 3.1.3.-). Catalysed by 5'-nucleotidase: AvCA_00130; 5'/3'-nucleotidase: surE (AvCA_38710); GMP/IMP 5'-nucleotidase: AvCA_05480.
Step 3: From the substrate of step 1: AMP => Adenosine. AMP + H2O <=> Adenosine + Orthophosphate (R00183, EC 3.1.3.5). Catalysed by 5'-nucleotidase: AvCA_00130; 5'/3'-nucleotidase: surE.
Step 4: Adenosine => Inosine. Adenosine + H2O <=> Inosine + Ammonia (R01560, EC 3.5.4.4). Catalysed by purine-nucleoside/S-methyl-5'-thioadenosine phosphorylase / adenosine deaminase: AvCA_11950.
Step 5: Inosine <=> Hypoxanthine. Inosine + Orthophosphate <=> Hypoxanthine + alpha-D-Ribose 1-phosphate (R01863, EC 2.4.2.1). Catalysed by purine-nucleoside/S-methyl-5'-thioadenosine phosphorylase / adenosine deaminase: AvCA_11950; purine/pyrimidine-nucleoside phosphorylase: AvCA_29860.
Step 6: Hypoxanthine => Xanthine. Hypoxanthine + NAD+ + H2O <=> Xanthine + NADH + H+ (R01768, EC 1.17.1.4). Catalysed by xanthine dehydrogenase small subunit: xdhA (AvCA_22290); xanthine dehydrogenase large subunit: xdhB (AvCA_22280).
Step 7: Xanthine => Urate. Xanthine + NAD+ + H2O <=> Urate + NADH + H+ (R02103, EC 1.17.1.4). Catalysed by xanthine dehydrogenase small subunit: xdhA; xanthine dehydrogenase large subunit: xdhB.

[Reaction sequence 3]
Step 1: IMP => Xanthosine 5'-phosphate. IMP + NAD+ + H2O <=> Xanthosine 5'-phosphate + NADH + H+ (R01130, EC 1.1.1.205). Catalysed by IMP dehydrogenase: AvCA_39730.
Step 2: Xanthosine 5'-phosphate => GMP. ATP + Xanthosine 5'-phosphate + Ammonia <=> AMP + Diphosphate + GMP (R01230, EC 6.3.5.2). Catalysed by GMP synthase (glutamine-hydrolysing): AvCA_33160, guaA (AvCA_39720). Alternatively: ATP + Xanthosine 5'-phosphate + L-Glutamine + H2O <=> AMP + Diphosphate + GMP + L-Glutamate (R01231, EC 6.3.5.2). Catalysed by GMP synthase (glutamine-hydrolysing): AvCA_33160, guaA.
Step 3: GMP <=> GDP. ATP + GMP <=> ADP + GDP (R00332, EC 2.7.4.8). Catalysed by guanylate kinase: gmk (AvCA_02830).
Step 4: GDP <=> GTP. ATP + GDP <=> ADP + GTP (R00330, EC 2.7.4.6). Catalysed by nucleoside-diphosphate kinase: ndk (AvCA_40330).

[Reaction sequence 4]
Step 1: IMP => N6-(1,2-Dicarboxyethyl)-AMP. GTP + IMP + L-Aspartate <=> GDP + Orthophosphate + N6-(1,2-Dicarboxyethyl)-AMP (R01135, EC 6.3.4.4). Catalysed by adenylosuccinate synthase: purA (AvCA_07600).
Step 2: N6-(1,2-Dicarboxyethyl)-AMP => AMP. N6-(1,2-Dicarboxyethyl)-AMP <=> Fumarate + AMP (R01083, EC 4.3.2.2). Catalysed by adenylosuccinate lyase: purB.
Step 3: AMP <=> ADP. ATP + AMP <=> 2 ADP (R00127, EC 2.7.4.3). Catalysed by adenylate kinase: adk (AvCA_39280).
Step 4: ADP <=> ATP. ATP + NDP <=> ADP + Nucleoside triphosphate (R00331, EC 2.7.4.6). Catalysed by nucleoside-diphosphate kinase: ndk.

[Reaction sequence 5]
Step 1: ADP => dADP. dADP + Thioredoxin disulfide + H2O <=> Thioredoxin + ADP (R02017, EC 1.17.4.1). Catalysed by ribonucleoside-diphosphate reductase alpha chain: AvCA_00810, nrdA (AvCA_33290); ribonucleoside-diphosphate reductase beta chain: nrdB (AvCA_33300).
Step 2: dADP <=> dATP. ATP + dADP <=> ADP + dATP (R01137, EC 2.7.4.6). Catalysed by nucleoside-diphosphate kinase: ndk.
Step 3: New starting compound: GDP => dGDP. dGDP + Thioredoxin disulfide + H2O <=> GDP + Thioredoxin (R02019, EC 1.17.4.1). Catalysed by ribonucleoside-diphosphate reductase alpha chain: AvCA_00810, nrdA; ribonucleoside-diphosphate reductase beta chain: nrdB.
Step 4: dGDP <=> dGTP. ATP + dGDP <=> ADP + dGTP (R01857, EC 2.7.4.6). Catalysed by nucleoside-diphosphate kinase: ndk.
Step 5: New starting compound: CDP => dCDP. dCDP + Thioredoxin disulfide + H2O <=> Thioredoxin + CDP (R02024, EC 1.17.4.1). Catalysed by ribonucleoside-diphosphate reductase alpha chain: AvCA_00810, nrdA; ribonucleoside-diphosphate reductase beta chain: nrdB.
Step 6: dCDP => dCTP. ATP + dCDP <=> ADP + dCTP (R02326, EC 2.7.4.6). Catalysed by nucleoside-diphosphate kinase: ndk.
Step 7: New starting compound: UDP => dUDP. dUDP + Thioredoxin disulfide + H2O <=> Thioredoxin + UDP (R02018, EC 1.17.4.1). Catalysed by ribonucleoside-diphosphate reductase alpha chain: AvCA_00810, nrdA; ribonucleoside-diphosphate reductase beta chain: nrdB.
Step 8: dUDP => dUTP. ATP + dUDP <=> ADP + dUTP (R02331, EC 2.7.4.6). Catalysed by nucleoside-diphosphate kinase: ndk.

[Reaction sequence 6]
Step 1: GMP => Guanosine. GMP + H2O <=> Guanosine + Orthophosphate (R01227, EC 3.1.3.5, 3.1.3.-). Catalysed by 5'-nucleotidase: AvCA_00130; 5'/3'-nucleotidase: surE; GMP/IMP 5'-nucleotidase: AvCA_05480.
Step 2: Guanosine <=> Guanine. Guanosine + Orthophosphate <=> Guanine + alpha-D-Ribose 1-phosphate (R02147, EC 2.4.2.1). Catalysed by purine-nucleoside/S-methyl-5'-thioadenosine phosphorylase / adenosine deaminase: AvCA_11950; purine/pyrimidine-nucleoside phosphorylase: AvCA_29860.
Step 3: Guanine => Xanthine. Guanine + H2O <=> Xanthine + Ammonia (R01676, EC 3.5.4.3). Catalysed by guanine deaminase: AvCA_22260.
Step 4: Xanthine => Urate. Reaction R02103 (xdhA, xdhB), as in step 7 of reaction sequence 2.

[Reaction sequence 7 (genes listed for only part of it)]
Step 1: Xanthine => Urate. Reaction R02103 (xdhA, xdhB), as in step 7 of reaction sequence 2.
Step 2: Urate => 5-Hydroxyisourate. Reaction R02106 or R09514. No gene is listed for this step.
Step 3: 5-Hydroxyisourate => 5-Hydroxy-2-oxo-4-ureido-2,5-dihydro-1H-imidazole-5-carboxylate. 5-Hydroxyisourate + H2O <=> 5-Hydroxy-2-oxo-4-ureido-2,5-dihydro-1H-imidazole-5-carboxylate (R06601, EC 3.5.2.17). Catalysed by 5-hydroxyisourate hydrolase: AvCA_21140.
Step 4: 5-Hydroxy-2-oxo-4-ureido-2,5-dihydro-1H-imidazole-5-carboxylate => (S)-Allantoin. 5-Hydroxy-2-oxo-4-ureido-2,5-dihydro-1H-imidazole-5-carboxylate <=> (S)-Allantoin + CO2 (R06604, EC 4.1.1.97). Catalysed by 2-oxo-4-hydroxy-4-carboxy-5-ureidoimidazoline decarboxylase: AvCA_21120.
Step 5: (S)-Allantoin <=> Allantoate. (S)-Allantoin + H2O <=> Allantoate (R02425, EC 3.5.2.5). Catalysed by allantoinase: AvCA_21130.
Step 6: Allantoate <=> Urea. Allantoate + H2O <=> (S)-Ureidoglycolate + Urea (R02422, EC 3.5.3.4). Catalysed by allantoicase: alc (AvCA_21110).

[Further reactions]
* D-Ribose 5-phosphate => 5-Phospho-alpha-D-ribose 1-diphosphate. ATP + D-Ribose 5-phosphate <=> AMP + 5-Phospho-alpha-D-ribose 1-diphosphate (R01049, EC 2.7.6.1). Catalysed by ribose-phosphate pyrophosphokinase: AvCA_41520, AvCA_46210.
* AMP => Adenine. AMP + H2O <=> Adenine + D-Ribose 5-phosphate (R00182, EC 3.2.2.4). Catalysed by AMP nucleosidase: AvCA_09370; pyrimidine/purine-5'-nucleotide nucleosidase: AvCA_27090.
* Adenine => Hypoxanthine. Adenine + H2O <=> Hypoxanthine + Ammonia (R01244, EC 3.5.4.2). Catalysed by adenine deaminase: AvCA_22300.
* Hypoxanthine => IMP. IMP + Diphosphate <=> Hypoxanthine + 5-Phospho-alpha-D-ribose 1-diphosphate (R01132, EC 2.4.2.8). Catalysed by hypoxanthine phosphoribosyltransferase: hpt (AvCA_41350).
* dAMP <=> dADP. ATP + dAMP <=> ADP + dADP (R01547, EC 2.7.4.3). Catalysed by adenylate kinase: adk.
* dAMP <=> Deoxyadenosine. dAMP + H2O <=> Deoxyadenosine + Orthophosphate (R02088, EC 3.1.3.5). Catalysed by 5'-nucleotidase: AvCA_00130; 5'/3'-nucleotidase: surE.
* Adenosine <=> Adenine. Adenosine + Orthophosphate <=> Adenine + alpha-D-Ribose 1-phosphate (R01561, EC 2.4.2.1). Catalysed by purine-nucleoside/S-methyl-5'-thioadenosine phosphorylase / adenosine deaminase: AvCA_11950; purine/pyrimidine-nucleoside phosphorylase: AvCA_29860.
* Xanthine => Xanthosine 5'-phosphate. Xanthosine 5'-phosphate + Diphosphate <=> Xanthine + 5-Phospho-alpha-D-ribose 1-diphosphate (R02142, EC 2.4.2.22, 2.4.2.8). Catalysed by hypoxanthine phosphoribosyltransferase: hpt; xanthine phosphoribosyltransferase: xpt (AvCA_47930).
* Xanthosine 5'-phosphate => Xanthosine. Xanthosine 5'-phosphate + H2O <=> Xanthosine + Orthophosphate (R02719, EC 3.1.3.5). Catalysed by 5'-nucleotidase: AvCA_00130; 5'/3'-nucleotidase: surE.
* Xanthosine <=> Xanthine. Xanthosine + Orthophosphate <=> Xanthine + alpha-D-Ribose 1-phosphate (R02297, EC 2.4.2.1). Catalysed by purine/pyrimidine-nucleoside phosphorylase: AvCA_29860.
* (S)-Ureidoglycolate <=> Urea + Glyoxylate. (S)-Ureidoglycolate <=> Glyoxylate + Urea (R00776, EC 4.3.2.3). Catalysed by ureidoglycolate lyase: AvCA_21100.
* Urea => HCO3- + Ammonia. Urea + 2 H2O <=> HCO3- + 2 Ammonia (R13420, EC 3.5.1.5). Catalysed by urease subunit alpha: ureC (AvCA_09880); urease subunit beta: ureB (AvCA_09890); urease subunit gamma: ureA (AvCA_09900).
* P1,P4-Bis(5'-adenosyl)tetraphosphate => ADP. P1,P4-Bis(5'-adenosyl)tetraphosphate + H2O <=> 2 ADP (R00125, EC 3.6.1.41). Catalysed by bis(5'-nucleosyl)-tetraphosphatase (symmetrical): apaH (AvCA_46850).
* ATP => AMP. ATP + H2O <=> AMP + Diphosphate (R00087, EC 3.6.1.9). Catalysed by nucleoside triphosphate diphosphatase: mazG (AvCA_36950).
* ATP => 3',5'-Cyclic AMP. ATP <=> 3',5'-Cyclic AMP + Diphosphate (R00089, EC 4.6.1.1). Catalysed by adenylate cyclase: cyaB (AvCA_32750).
* 3',5'-Cyclic AMP => AMP. 3',5'-Cyclic AMP + H2O <=> AMP (R00191, EC 3.1.4.53). Catalysed by 3',5'-cyclic-AMP phosphodiesterase: AvCA_43500.
* Guanine => GMP. GMP + Diphosphate <=> Guanine + 5-Phospho-alpha-D-ribose 1-diphosphate (R01229, EC 2.4.2.22, 2.4.2.8). Catalysed by hypoxanthine phosphoribosyltransferase: hpt; xanthine phosphoribosyltransferase: xpt.
* dGTP => dGMP. dGTP + H2O <=> dGMP + Diphosphate (R01855, EC 3.6.1.-). Catalysed by XTP/dITP diphosphohydrolase: rdgB (AvCA_03010).
* dGMP <=> Deoxyguanosine. dGMP + H2O <=> Deoxyguanosine + Orthophosphate (R01968, EC 3.1.3.5). Catalysed by 5'-nucleotidase: AvCA_00130; 5'/3'-nucleotidase: surE.
* dGMP <=> dGDP. ATP + dGMP <=> ADP + dGDP (R02090, EC 2.7.4.8). Catalysed by guanylate kinase: gmk.
* N6-Succino-2-amino-2'-deoxyadenylate => dZMP. N6-Succino-2-amino-2'-deoxyadenylate <=> dZMP + Fumarate (R12851, EC 4.3.2.2). Catalysed by adenylosuccinate lyase: purB.
* dZMP => dZDP. dZMP + ATP <=> dZDP + ADP (R12852, EC 2.7.4.8). Catalysed by guanylate kinase: gmk.
* dZDP => dZTP. dZDP + ATP <=> dZTP + ADP (R12853, EC 2.7.4.6). Catalysed by nucleoside-diphosphate kinase: ndk.
* dGTP => Deoxyguanosine. dGTP + H2O <=> Deoxyguanosine + Triphosphate (R01856, EC 3.1.5.1). Catalysed by dGTPase: AvCA_18960.
* GTP => GMP. GTP + H2O <=> GMP + Diphosphate (R00426, EC 3.6.1.9). Catalysed by nucleoside triphosphate diphosphatase: mazG.
* GTP => Guanosine 3'-diphosphate 5'-triphosphate. ATP + GTP <=> AMP + Guanosine 3'-diphosphate 5'-triphosphate (R00429, EC 2.7.6.5). Catalysed by GTP pyrophosphokinase: ilvM (AvCA_37060); GTP diphosphokinase / guanosine-3',5'-bis(diphosphate) 3'-diphosphatase: relA (AvCA_02810).
* Guanosine 3'-diphosphate 5'-triphosphate <=> Guanosine 3',5'-bis(diphosphate). Guanosine 3'-diphosphate 5'-triphosphate + H2O <=> Guanosine 3',5'-bis(diphosphate) + Orthophosphate (R03409, EC 3.6.1.11, 3.6.1.40). Catalysed by exopolyphosphatase / guanosine-5'-triphosphate,3'-diphosphate pyrophosphatase: ppx (AvCA_47430).
* Guanosine 3',5'-bis(diphosphate) <=> GDP. Guanosine 3',5'-bis(diphosphate) + H2O <=> GDP + Diphosphate (R00336, EC 3.1.7.2). Catalysed by GTP diphosphokinase / guanosine-3',5'-bis(diphosphate) 3'-diphosphatase: relA.
* GTP => 3',5'-Cyclic GMP. GTP <=> 3',5'-Cyclic GMP + Diphosphate (R00434, EC 4.6.1.1). Catalysed by adenylate cyclase: cyaB.
* IDP <=> ITP. ATP + IDP <=> ADP + ITP (R00722, EC 2.7.4.6). Catalysed by nucleoside-diphosphate kinase: ndk.
* ITP => IMP. ITP + H2O <=> IMP + Diphosphate (R00720, EC 3.6.1.66). Catalysed by XTP/dITP diphosphohydrolase: rdgB; nucleoside triphosphate diphosphatase: mazG.
* ADP-ribose => D-Ribose 5-phosphate. ADP-ribose + H2O <=> AMP + D-Ribose 5-phosphate (R01054, EC 3.6.1.13, 3.6.1.-). Catalysed by ADP-ribose diphosphatase: AvCA_44580; ADP compounds hydrolase: nudE (AvCA_05490).
* alpha-D-Ribose 1-phosphate <=> D-Ribose 5-phosphate (R01057, EC 5.4.2.2). Catalysed by phosphomannomutase / phosphoglucomutase: algC (AvCA_02910).
* XTP => Xanthosine 5'-phosphate. XTP + H2O <=> Xanthosine 5'-phosphate + Diphosphate (R02720, EC 3.6.1.66). Catalysed by XTP/dITP diphosphohydrolase: rdgB.
* dIDP <=> dITP. ATP + dIDP <=> ADP + dITP (R03530, EC 2.7.4.6). Catalysed by nucleoside-diphosphate kinase: ndk.
* dITP => 2'-Deoxyinosine 5'-phosphate. dITP + H2O <=> 2'-Deoxyinosine 5'-phosphate + Diphosphate (R03531, EC 3.6.1.66). Catalysed by XTP/dITP diphosphohydrolase: rdgB.
* 3'-AMP => Adenosine. 3'-AMP + H2O <=> Adenosine + Orthophosphate (R01562, EC 3.1.3.6). Catalysed by 5'/3'-nucleotidase: surE.
* Guanosine 3'-phosphate => Guanosine. Guanosine 3'-phosphate + H2O <=> Guanosine + Orthophosphate (R02148, EC 3.1.3.6). Catalysed by 5'/3'-nucleotidase: surE.
* Sulfate => Adenylyl sulfate. ATP + Sulfate <=> Diphosphate + Adenylyl sulfate (R00529, EC 2.7.7.4). Catalysed by bifunctional enzyme CysN/CysC: cysN (AvCA_12980); sulfate adenylyltransferase subunit 2: cysD (AvCA_12970).
* Adenylyl sulfate => 3'-Phosphoadenylyl sulfate. ATP + Adenylyl sulfate <=> ADP + 3'-Phosphoadenylyl sulfate (R00509, EC 2.7.1.25). Catalysed by adenylylsulfate kinase: cysC2 (AvCA_00500), cysC1 (AvCA_16180), AvCA_24694; bifunctional enzyme CysN/CysC: cysN.

Name of this pathway: Purine metabolism - Azotobacter vinelandii CA
KEGG pathway avl00230
Class: Metabolism > Nucleotide metabolism

[Modules complete in this genome]
* De novo purine biosynthesis, PRPP + glutamine => IMP (M00048)
* Adenine ribonucleotide biosynthesis, IMP => ADP,ATP (M00049)
* Guanine ribonucleotide biosynthesis, IMP => GDP,GTP (M00050)
* Deoxyribonucleotide biosynthesis, ADP/GDP/CDP/UDP => dATP/dGTP/dCTP/dUTP (M00053)
* PRPP biosynthesis, ribose-5P => PRPP (M00005)
* Guanine ribonucleotide degradation, GMP => Urate (M00959)
* Adenine ribonucleotide degradation, AMP => Urate (M00958)
